Biosynthesis of cofactors - Anabaena sp. WA102 (part 1 of 2)
KEGG pathway awa01240
Organism: Anabaena sp. WA102 (Prokaryotes > Bacteria > Cyanobacteriota > Anabaena)
Derived from the reference map by orthology, which does not show that the pathway is active here.
Class: Pathway map

## Heme biosynthesis, plants and bacteria, glutamate => heme (module M00121, complete in this genome)
(1) L-Glutamate => L-Glutamyl-tRNA(Glu). tRNA(Glu) + L-Glutamate + ATP <=> L-Glutamyl-tRNA(Glu) + Diphosphate + AMP (R05578, EC 6.1.1.17). Catalysed by glutamyl-tRNA synthetase: AA650_05575.
(2) L-Glutamyl-tRNA(Glu) => (S)-4-Amino-5-oxopentanoate. L-Glutamyl-tRNA(Glu) + NADPH + H+ <=> (S)-4-Amino-5-oxopentanoate + tRNA(Glu) + NADP+ (R04109, EC 1.2.1.70). Catalysed by glutamyl-tRNA reductase: AA650_17395.
(3) (S)-4-Amino-5-oxopentanoate => 5-Aminolevulinate. 5-Aminolevulinate <=> (S)-4-Amino-5-oxopentanoate (R02272, EC 5.4.3.8). Catalysed by glutamate-1-semialdehyde 2,1-aminomutase: AA650_21425.
(4) 5-Aminolevulinate => Porphobilinogen. 2 5-Aminolevulinate <=> Porphobilinogen + 2 H2O (R00036, EC 4.2.1.24). Catalysed by porphobilinogen synthase: AA650_23230, AA650_24065.
(5) Porphobilinogen => Hydroxymethylbilane. 4 Porphobilinogen + H2O <=> Hydroxymethylbilane + 4 Ammonia (R00084, EC 2.5.1.61). Catalysed by hydroxymethylbilane synthase: AA650_21105.
(6) Hydroxymethylbilane => Uroporphyrinogen III. Hydroxymethylbilane <=> Uroporphyrinogen III + H2O (R03165, EC 4.2.1.75). Catalysed by uroporphyrinogen-III synthase: AA650_10955.
(7) Uroporphyrinogen III => Coproporphyrinogen III. Uroporphyrinogen III <=> Coproporphyrinogen III + 4 CO2 (R03197, EC 4.1.1.37). Catalysed by uroporphyrinogen decarboxylase: AA650_00365.
(8) Coproporphyrinogen III => Protoporphyrinogen IX. Coproporphyrinogen III + Oxygen <=> Protoporphyrinogen IX + 2 CO2 + 2 H2O (R03220, EC 1.3.3.3). Catalysed by coproporphyrinogen III oxidase: AA650_11240. Alternatively: Coproporphyrinogen III + 2 S-Adenosyl-L-methionine <=> Protoporphyrinogen IX + 2 CO2 + 2 L-Methionine + 2 5'-Deoxyadenosine (R06895, EC 1.3.98.3). Catalysed by oxygen-independent coproporphyrinogen III oxidase: AA650_00570.
(9) Protoporphyrinogen IX => Protoporphyrin. Protoporphyrinogen IX + 3 Acceptor <=> Protoporphyrin + 3 Reduced acceptor (R12605, EC 1.3.99.-). Catalysed by protoporphyrinogen IX oxidase: AA650_22080.
(10) Protoporphyrin => Heme. Protoporphyrin + Fe2+ <=> Heme + 2 H+ (R00310, EC 4.98.1.1). Catalysed by protoporphyrin/coproporphyrin ferrochelatase: AA650_01790, AA650_03735.

## Phylloquinone biosynthesis, chorismate (+ phytyl-PP) => phylloquinol (module M00932, complete in this genome)
(1) Chorismate <=> Isochorismate (R01717, EC 5.4.4.2). Catalysed by menaquinone-specific isochorismate synthase: AA650_07795.
(2) Isochorismate => 2-Succinyl-5-enolpyruvyl-6-hydroxy-3-cyclohexene-1-carboxylate. Isochorismate + 2-Oxoglutarate <=> 2-Succinyl-5-enolpyruvyl-6-hydroxy-3-cyclohexene-1-carboxylate + CO2 (R08165, EC 2.2.1.9). Catalysed by 2-succinyl-5-enolpyruvyl-6-hydroxy-3-cyclohexene-1-carboxylate synthase: AA650_18110.
(3) 2-Succinyl-5-enolpyruvyl-6-hydroxy-3-cyclohexene-1-carboxylate => (1R,6R)-6-Hydroxy-2-succinylcyclohexa-2,4-diene-1-carboxylate. 2-Succinyl-5-enolpyruvyl-6-hydroxy-3-cyclohexene-1-carboxylate <=> (1R,6R)-6-Hydroxy-2-succinylcyclohexa-2,4-diene-1-carboxylate + Pyruvate (R08166, EC 4.2.99.20). Catalysed by 2-succinyl-6-hydroxy-2,4-cyclohexadiene-1-carboxylate synthase: AA650_24575.
(4) (1R,6R)-6-Hydroxy-2-succinylcyclohexa-2,4-diene-1-carboxylate => 2-Succinylbenzoate. 2-Succinylbenzoate + H2O <=> (1R,6R)-6-Hydroxy-2-succinylcyclohexa-2,4-diene-1-carboxylate (R04031, EC 4.2.1.113). Catalysed by o-succinylbenzoate synthase: AA650_07785.
(5) 2-Succinylbenzoate => 2-Succinylbenzoyl-CoA. ATP + 2-Succinylbenzoate + CoA <=> AMP + Diphosphate + 2-Succinylbenzoyl-CoA (R04030, EC 6.2.1.26). Catalysed by o-succinylbenzoate---CoA ligase: AA650_07780.
(6) 2-Succinylbenzoyl-CoA => 1,4-Dihydroxy-2-naphthoyl-CoA. 2-Succinylbenzoyl-CoA <=> 1,4-Dihydroxy-2-naphthoyl-CoA + H2O (R07263, EC 4.1.3.36). Catalysed by naphthoate synthase: AA650_15780.
(7) 1,4-Dihydroxy-2-naphthoyl-CoA => 1,4-Dihydroxy-2-naphthoate. 1,4-Dihydroxy-2-naphthoyl-CoA + H2O <=> 1,4-Dihydroxy-2-naphthoate + CoA (R07262, EC 3.1.2.28). Catalysed by 1,4-dihydroxy-2-naphthoyl-CoA hydrolase: AA650_07775.
(8) 1,4-Dihydroxy-2-naphthoate => 2-Carboxy-1,4-naphthoquinone. Reaction R12254. No gene is listed for this step.
(9) 2-Carboxy-1,4-naphthoquinone + Phytyl diphosphate => 2-Phytyl-1,4-naphthoquinone. Phytyl diphosphate + 2-Carboxy-1,4-naphthoquinone <=> 2-Phytyl-1,4-naphthoquinone + Diphosphate + CO2 (R12255, EC 2.5.1.130). Catalysed by 2-carboxy-1,4-naphthoquinone phytyltransferase: AA650_07790.
(10) 2-Phytyl-1,4-naphthoquinone => Demethylphylloquinol. 2-Phytyl-1,4-naphthoquinone + NADPH + H+ <=> Demethylphylloquinol + NADP+ (R11061, EC 1.6.5.12). Catalysed by demethylphylloquinone reductase: AA650_17225.
(11) Demethylphylloquinol => Phylloquinol. Demethylphylloquinol + S-Adenosyl-L-methionine <=> Phylloquinol + S-Adenosyl-L-homocysteine (R04994, EC 2.1.1.329). Catalysed by demethylphylloquinol methyltransferase: AA650_24965.

## Pyrimidine ribonucleotide biosynthesis, UMP => UDP/UTP,CDP/CTP (module M00052, complete in this genome)
(1) UMP <=> UDP. ATP + UMP <=> ADP + UDP (R00158, EC 2.7.4.22). Catalysed by uridylate kinase: pyrH (AA650_03090).
(2) UDP <=> UTP. ATP + UDP <=> ADP + UTP (R00156, EC 2.7.4.6). Catalysed by nucleoside-diphosphate kinase: AA650_09350.
(3) UTP => CTP. ATP + UTP + Ammonia <=> ADP + Orthophosphate + CTP (R00571, EC 6.3.4.2). Catalysed by CTP synthase: AA650_13545. Alternatively: ATP + UTP + L-Glutamine + H2O <=> ADP + Orthophosphate + CTP + L-Glutamate (R00573, EC 6.3.4.2). Catalysed by CTP synthase: AA650_13545.
(4) CTP <=> CDP. ATP + CDP <=> ADP + CTP (R00570, EC 2.7.4.6). Catalysed by nucleoside-diphosphate kinase: AA650_09350.

## NAD biosynthesis, aspartate => quinolinate => NAD (module M00115, complete in this genome)
(1) L-Aspartate => Iminoaspartate. L-Aspartate + Oxygen <=> Iminoaspartate + Hydrogen peroxide (R00481, EC 1.4.3.16). Catalysed by L-aspartate oxidase: AA650_20590, AA650_20625.
(2) Iminoaspartate => Quinolinate. Quinolinate + 2 H2O + Orthophosphate <=> Iminoaspartate + Glycerone phosphate (R04292, EC 2.5.1.72). Catalysed by quinolinate synthase: AA650_09260.
(3) Quinolinate => Nicotinate D-ribonucleotide. Nicotinate D-ribonucleotide + Diphosphate + CO2 <=> Quinolinate + 5-Phospho-alpha-D-ribose 1-diphosphate (R03348, EC 2.4.2.19). Catalysed by nicotinate-nucleotide pyrophosphorylase (carboxylating): AA650_15730.
(4) Nicotinate D-ribonucleotide => Deamino-NAD+. ATP + Nicotinate D-ribonucleotide <=> Diphosphate + Deamino-NAD+ (R03005, EC 2.7.7.18). Catalysed by nicotinate-nucleotide adenylyltransferase: AA650_17680.
(5) Deamino-NAD+ => NAD+. ATP + Deamino-NAD+ + L-Glutamine + H2O <=> AMP + Diphosphate + NAD+ + L-Glutamate (R00257, EC 6.3.5.1). Catalysed by NAD+ synthase (glutamine-hydrolysing): AA650_17665.

## Coenzyme A biosynthesis, pantothenate => CoA (module M00120, complete in this genome)
(1) Pantothenate => D-4'-Phosphopantothenate. ATP + Pantothenate <=> ADP + D-4'-Phosphopantothenate (R03018, EC 2.7.1.33). Catalysed by type III pantothenate kinase: AA650_05865.
(2) D-4'-Phosphopantothenate => (R)-4'-Phosphopantothenoyl-L-cysteine. CTP + D-4'-Phosphopantothenate + L-Cysteine <=> CMP + Diphosphate + (R)-4'-Phosphopantothenoyl-L-cysteine (R04231, EC 6.3.2.5). Catalysed by phosphopantothenoylcysteine decarboxylase / phosphopantothenate---cysteine ligase: AA650_12360.
(3) (R)-4'-Phosphopantothenoyl-L-cysteine => Pantetheine 4'-phosphate. (R)-4'-Phosphopantothenoyl-L-cysteine <=> Pantetheine 4'-phosphate + CO2 (R03269, EC 4.1.1.36). Catalysed by phosphopantothenoylcysteine decarboxylase / phosphopantothenate---cysteine ligase: AA650_12360.
(4) Pantetheine 4'-phosphate => Dephospho-CoA. ATP + Pantetheine 4'-phosphate <=> Diphosphate + Dephospho-CoA (R03035, EC 2.7.7.3). Catalysed by pantetheine-phosphate adenylyltransferase: AA650_10705.
(5) Dephospho-CoA => CoA. ATP + Dephospho-CoA <=> ADP + CoA (R00130, EC 2.7.1.24). Catalysed by dephospho-CoA kinase: coaE (AA650_10950).

## Molybdenum cofactor biosynthesis, GTP => molybdenum cofactor (module M00880, complete in this genome)
(1) GTP => (8S)-3',8-Cyclo-7,8-dihydroguanosine 5'-triphosphate. GTP + S-Adenosyl-L-methionine + Reduced acceptor <=> (8S)-3',8-Cyclo-7,8-dihydroguanosine 5'-triphosphate + 5'-Deoxyadenosine + L-Methionine + Acceptor (R09394, EC 4.1.99.22). Catalysed by GTP 3',8-cyclase: AA650_09510.
(2) (8S)-3',8-Cyclo-7,8-dihydroguanosine 5'-triphosphate => Precursor Z. (8S)-3',8-Cyclo-7,8-dihydroguanosine 5'-triphosphate + H2O <=> Precursor Z + Diphosphate (R11372, EC 4.6.1.17). Catalysed by cyclic pyranopterin monophosphate synthase: moaC (AA650_02490).
(3) Precursor Z => Molybdopterin. Precursor Z + 2 Thiocarboxy-[sulfur-carrier protein] <=> Molybdopterin + 2 Sulfur-carrier protein (R09395, EC 2.8.1.12). Catalysed by molybdopterin synthase catalytic subunit: AA650_01825.
(4) Molybdopterin => Adenylated molybdopterin. ATP + Molybdopterin <=> Diphosphate + Adenylated molybdopterin (R09726, EC 2.7.7.75). Catalysed by molybdopterin adenylyltransferase: AA650_14020.
(5) Adenylated molybdopterin => Molybdoenzyme molybdenum cofactor. Adenylated molybdopterin + Molybdate <=> Molybdoenzyme molybdenum cofactor + AMP + H2O (R09735, EC 2.10.1.1). Catalysed by molybdopterin molybdotransferase: AA650_13335.

## Biotin biosynthesis, BioU pathway, pimeloyl-ACP/CoA => biotin (module M00950, complete in this genome)
(1) Pimeloyl-[acyl-carrier protein] => 8-Amino-7-oxononanoate. Pimeloyl-[acyl-carrier protein] + L-Alanine <=> 8-Amino-7-oxononanoate + Acyl-carrier protein + CO2 (R10124, EC 2.3.1.47). Catalysed by 8-amino-7-oxononanoate synthase: AA650_21175.
(2) New starting compound: Pimeloyl-CoA => 8-Amino-7-oxononanoate. Pimeloyl-CoA + L-Alanine <=> 8-Amino-7-oxononanoate + CoA + CO2 (R03210, EC 2.3.1.47). Catalysed by 8-amino-7-oxononanoate synthase: AA650_21175.
(3) 8-Amino-7-oxononanoate => 8-Amino-7-(carboxyamino)nonanoate. 8-Amino-7-oxononanoate + Protein lysine + CO2 <=> 8-Amino-7-(carboxyamino)nonanoate + [Protein]-(S)-2-amino-6-oxohexanoate (R12935, EC 2.6.1.121). Catalysed by 8-amino-7-oxononanoate carboxylating dehydrogenase: AA650_04800.
(4) 8-Amino-7-(carboxyamino)nonanoate => Dethiobiotin. 8-Amino-7-(carboxyamino)nonanoate + ATP <=> Dethiobiotin + ADP + Orthophosphate (R12934, EC 6.3.3.3). Catalysed by dethiobiotin synthetase: AA650_12650.
(5) Dethiobiotin => Biotin. Dethiobiotin + Sulfur donor + 2 S-Adenosyl-L-methionine + 2 e- + 2 H+ <=> Biotin + 2 L-Methionine + 2 5'-Deoxyadenosine (R01078, EC 2.8.1.6). Catalysed by biotin synthase: AA650_10055.

## Adenine ribonucleotide biosynthesis, IMP => ADP,ATP (module M00049, complete in this genome)
(1) IMP => N6-(1,2-Dicarboxyethyl)-AMP. GTP + IMP + L-Aspartate <=> GDP + Orthophosphate + N6-(1,2-Dicarboxyethyl)-AMP (R01135, EC 6.3.4.4). Catalysed by adenylosuccinate synthase: AA650_23055.
(2) N6-(1,2-Dicarboxyethyl)-AMP => AMP. N6-(1,2-Dicarboxyethyl)-AMP <=> Fumarate + AMP (R01083, EC 4.3.2.2). Catalysed by adenylosuccinate lyase: AA650_03745.
(3) AMP => ADP. ATP + AMP <=> 2 ADP (R00127, EC 2.7.4.3). Catalysed by adenylate kinase: AA650_06725, AA650_15080.
(4) ADP => ATP. ATP + NDP <=> ADP + Nucleoside triphosphate (R00331, EC 2.7.4.6). Catalysed by nucleoside-diphosphate kinase: AA650_09350.

## Lipoic acid biosynthesis, plants and bacteria, octanoyl-ACP => dihydrolipoyl-E2/H (module M00881, complete in this genome)
(1) Octanoyl-[acp] => [Lipoyl-carrier protein E2]-N6-octanoyl-L-lysine. Octanoyl-[acp] + Lipoyl-carrier protein E2 <=> [Lipoyl-carrier protein E2]-N6-octanoyl-L-lysine + Acyl-carrier protein (R12427, EC 2.3.1.181). Catalysed by lipoyl(octanoyl) transferase: AA650_04245.
(2) [Lipoyl-carrier protein E2]-N6-octanoyl-L-lysine => Enzyme N6-(dihydrolipoyl)lysine. [Lipoyl-carrier protein E2]-N6-octanoyl-L-lysine + [Fe-S] cluster scaffold protein carrying a [4Fe-4S]2+ cluster + 2 S-Adenosyl-L-methionine + 2 Reduced [2Fe-2S] ferredoxin + 8 H+ <=> Enzyme N6-(dihydrolipoyl)lysine + [Fe-S] cluster scaffold protein + 2 Hydrogen sulfide + 4 Fe2+ + 2 L-Methionine + 2 5'-Deoxyadenosine + 2 Oxidized [2Fe-2S] ferredoxin (R12423, EC 2.8.1.8). Catalysed by lipoyl synthase: AA650_20760, AA650_21545.
(3) From the substrate of step 1: Octanoyl-[acp] => [Glycine cleavage system H]-N6-octanoyl-L-lysine. Octanoyl-[acp] + Glycine cleavage system H <=> [Glycine cleavage system H]-N6-octanoyl-L-lysine + Acyl-carrier protein (R12428, EC 2.3.1.181). Catalysed by lipoyl(octanoyl) transferase: AA650_04245.
(4) [Glycine cleavage system H]-N6-octanoyl-L-lysine => Dihydrolipoylprotein. [Glycine cleavage system H]-N6-octanoyl-L-lysine + [Fe-S] cluster scaffold protein carrying a [4Fe-4S]2+ cluster + 2 S-Adenosyl-L-methionine + 2 Reduced [2Fe-2S] ferredoxin + 8 H+ <=> Dihydrolipoylprotein + [Fe-S] cluster scaffold protein + 2 Hydrogen sulfide + 4 Fe2+ + 2 L-Methionine + 2 5'-Deoxyadenosine + 2 Oxidized [2Fe-2S] ferredoxin (R12424, EC 2.8.1.8). Catalysed by lipoyl synthase: AA650_20760, AA650_21545.

## Cobalamin biosynthesis, anaerobic, uroporphyrinogen III => sirohydrochlorin => cobyrinate a,c-diamide (module M00924, partly present)
(1) Uroporphyrinogen III => Precorrin 2. 2 S-Adenosyl-L-methionine + Uroporphyrinogen III <=> 2 S-Adenosyl-L-homocysteine + Precorrin 2 (R03194, EC 2.1.1.107). Catalysed by uroporphyrin-III C-methyltransferase: AA650_10960, AA650_13720.
(2) Precorrin 2 => Sirohydrochlorin. Reaction R03947. No gene is listed for this step.
(3) Sirohydrochlorin => Cobalt-sirohydrochlorin. Sirohydrochlorin + Cobalt ion <=> Cobalt-sirohydrochlorin + 2 H+ (R05807, EC 4.99.1.3). Catalysed by sirohydrochlorin cobaltochelatase: AA650_13715.
(4) Cobalt-sirohydrochlorin => Cobalt-factor III. Cobalt-sirohydrochlorin + S-Adenosyl-L-methionine <=> Cobalt-factor III + S-Adenosyl-L-homocysteine (R05808, EC 2.1.1.151). Catalysed by precorrin-2/cobalt-factor-2 C20-methyltransferase: AA650_11960.
(5) Cobalt-factor III => Cobalt-precorrin 4. S-Adenosyl-L-methionine + Cobalt-factor III + Reduced acceptor <=> S-Adenosyl-L-homocysteine + Cobalt-precorrin 4 + Acceptor (R11580, EC 2.1.1.272). Catalysed by cobalt-precorrin 5A hydrolase / cobalt-factor III methyltransferase / precorrin-3B C17-methyltransferase: AA650_11885.
(6) Cobalt-precorrin 4 => Cobalt-precorrin 5A. Cobalt-precorrin 4 + S-Adenosyl-L-methionine <=> Cobalt-precorrin 5A + S-Adenosyl-L-homocysteine (R05810, EC 2.1.1.271). Catalysed by precorrin-4/cobalt-precorrin-4 C11-methyltransferase: AA650_10715.
(7) Cobalt-precorrin 5A => Cobalt-precorrin 5B. Cobalt-precorrin 5A + H2O <=> Cobalt-precorrin 5B + Acetaldehyde (R07772, EC 3.7.1.12). Catalysed by cobalt-precorrin 5A hydrolase: AA650_20005; cobalt-precorrin 5A hydrolase / cobalt-factor III methyltransferase / precorrin-3B C17-methyltransferase: AA650_11885.
(8) Cobalt-precorrin 5B => Cobalt-precorrin 6. Cobalt-precorrin 5B + S-Adenosyl-L-methionine <=> Cobalt-precorrin 6 + S-Adenosyl-L-homocysteine (R07773, EC 2.1.1.195). Catalysed by cobalt-precorrin-5B (C1)-methyltransferase: AA650_21745.
(9) Cobalt-precorrin 6 => Cobalt-dihydro-precorrin 6. Cobalt-precorrin 6 + NADH + H+ <=> Cobalt-dihydro-precorrin 6 + NAD+ (R05812, EC 1.3.1.106). Catalysed by precorrin-6A/cobalt-precorrin-6A reductase: AA650_07540.
(10) Cobalt-dihydro-precorrin 6 => Cobalt-precorrin 7. Cobalt-dihydro-precorrin 6 + S-Adenosyl-L-methionine <=> Cobalt-precorrin 7 + S-Adenosyl-L-homocysteine + CO2 (R07774, EC 2.1.1.196). Catalysed by precorrin-6B C5,15-methyltransferase / cobalt-precorrin-6B C5,C15-methyltransferase: AA650_11710; cobalt-precorrin-6B (C15)-methyltransferase: AA650_10775.
(11) Cobalt-precorrin 7 => Cobalt-precorrin 8. Cobalt-precorrin 7 + S-Adenosyl-L-methionine <=> Cobalt-precorrin 8 + S-Adenosyl-L-homocysteine (R07775, EC 2.1.1.289). Catalysed by precorrin-6B C5,15-methyltransferase / cobalt-precorrin-6B C5,C15-methyltransferase: AA650_11710.
(12) Cobalt-precorrin 8 <=> Cobyrinate (R05814, EC 5.4.99.60). Catalysed by precorrin-8X/cobalt-precorrin-8 methylmutase: AA650_11955, AA650_22520.
(13) Cobyrinate => Cob(II)yrinate a,c diamide. Cobyrinate + 2 L-Glutamine + 2 ATP + 2 H2O <=> Cob(II)yrinate a,c diamide + 2 L-Glutamate + 2 ADP + 2 Orthophosphate (R05815, EC 6.3.5.11). Catalysed by cobyrinic acid a,c-diamide synthase: AA650_18000.

## Cobalamin biosynthesis, aerobic, uroporphyrinogen III => precorrin 2 => cobyrinate a,c-diamide (module M00925, partly present)
(1) Uroporphyrinogen III => Precorrin 2. Reaction R03194 (AA650_10960, AA650_13720), as in step 1 of module M00924.
(2) Precorrin 2 => Precorrin 3A. S-Adenosyl-L-methionine + Precorrin 2 <=> S-Adenosyl-L-homocysteine + Precorrin 3A + H+ (R03948, EC 2.1.1.130). Catalysed by precorrin-2/cobalt-factor-2 C20-methyltransferase: AA650_11960.
(3) Precorrin 3A => Precorrin 3B. Reaction R05217. No gene is listed for this step.
(4) Precorrin 3B => Precorrin 4. S-Adenosyl-L-methionine + Precorrin 3B <=> S-Adenosyl-L-homocysteine + Precorrin 4 (R05180, EC 2.1.1.131). Catalysed by cobalt-precorrin 5A hydrolase / cobalt-factor III methyltransferase / precorrin-3B C17-methyltransferase: AA650_11885.
(5) Precorrin 4 => Precorrin 5. S-Adenosyl-L-methionine + Precorrin 4 <=> S-Adenosyl-L-homocysteine + Precorrin 5 (R05181, EC 2.1.1.133). Catalysed by precorrin-4/cobalt-precorrin-4 C11-methyltransferase: AA650_10715.
(6) Precorrin 5 => Precorrin 6X. Reaction R05219. No gene is listed for this step.
(7) Precorrin 6X => Precorrin 6Y. Precorrin 6Y + NADP+ <=> Precorrin 6X + NADPH + H+ (R05150, EC 1.3.1.54). Catalysed by precorrin-6A/cobalt-precorrin-6A reductase: AA650_07540.
(8) Precorrin 6Y => Precorrin 8X. 2 S-Adenosyl-L-methionine + Precorrin 6Y <=> 2 S-Adenosyl-L-homocysteine + Precorrin 8X + CO2 (R05149, EC 2.1.1.132). Catalysed by precorrin-6B C5,15-methyltransferase / cobalt-precorrin-6B C5,C15-methyltransferase: AA650_11710.
(9) Precorrin 8X <=> Hydrogenobyrinate (R05177, EC 5.4.99.61). Catalysed by precorrin-8X/cobalt-precorrin-8 methylmutase: AA650_11955, AA650_22520.
(10) Hydrogenobyrinate => Hydrogenobyrinate a,c diamide. Hydrogenobyrinate + 2 L-Glutamine + 2 ATP + 2 H2O <=> Hydrogenobyrinate a,c diamide + 2 Orthophosphate + 2 L-Glutamate + 2 ADP (R05224, EC 6.3.5.9). Catalysed by cobyrinic acid a,c-diamide synthase: AA650_18000.
(11) Hydrogenobyrinate a,c diamide => Cob(II)yrinate a,c diamide. Hydrogenobyrinate a,c diamide + Cobalt ion + ATP + H2O <=> Cob(II)yrinate a,c diamide + Orthophosphate + ADP + H+ (R05227, EC 6.6.1.2). Catalysed by cobaltochelatase CobN: AA650_20785.

## Riboflavin biosynthesis, plants and bacteria, GTP => riboflavin/FMN/FAD (module M00125, partly present)
(1) GTP => 2,5-Diamino-6-(5-phospho-D-ribosylamino)pyrimidin-4(3H)-one. GTP + 4 H2O <=> Formate + 2,5-Diamino-6-(5-phospho-D-ribosylamino)pyrimidin-4(3H)-one + 2 Orthophosphate (R00425, EC 3.5.4.25). Catalysed by 3,4-dihydroxy 2-butanone 4-phosphate synthase / GTP cyclohydrolase II: AA650_11195.
(2) 2,5-Diamino-6-(5-phospho-D-ribosylamino)pyrimidin-4(3H)-one => 5-Amino-6-(5'-phosphoribosylamino)uracil. 2,5-Diamino-6-(5-phospho-D-ribosylamino)pyrimidin-4(3H)-one + H2O <=> 5-Amino-6-(5'-phosphoribosylamino)uracil + Ammonia (R03459, EC 3.5.4.26). Catalysed by diaminohydroxyphosphoribosylaminopyrimidine deaminase / 5-amino-6-(5-phosphoribosylamino)uracil reductase: AA650_01220.
(3) 5-Amino-6-(5'-phosphoribosylamino)uracil => 5-Amino-6-(5'-phospho-D-ribitylamino)uracil. 5-Amino-6-(5'-phospho-D-ribitylamino)uracil + NADP+ <=> 5-Amino-6-(5'-phosphoribosylamino)uracil + NADPH + H+ (R03458, EC 1.1.1.193). Catalysed by diaminohydroxyphosphoribosylaminopyrimidine deaminase / 5-amino-6-(5-phosphoribosylamino)uracil reductase: AA650_01220.
(4) 5-Amino-6-(5'-phospho-D-ribitylamino)uracil => 5-Amino-6-(1-D-ribitylamino)uracil. Reaction R07280. No gene is listed for this step.
(5) New starting compound: D-Ribulose 5-phosphate => L-3,4-Dihydroxybutan-2-one 4-phosphate. D-Ribulose 5-phosphate <=> L-3,4-Dihydroxybutan-2-one 4-phosphate + Formate (R07281, EC 4.1.99.12). Catalysed by 3,4-dihydroxy 2-butanone 4-phosphate synthase / GTP cyclohydrolase II: AA650_11195.
(6) 5-Amino-6-(1-D-ribitylamino)uracil + L-3,4-Dihydroxybutan-2-one 4-phosphate => 6,7-Dimethyl-8-(D-ribityl)lumazine. 5-Amino-6-(1-D-ribitylamino)uracil + L-3,4-Dihydroxybutan-2-one 4-phosphate <=> 6,7-Dimethyl-8-(D-ribityl)lumazine + 2 H2O + Orthophosphate (R04457, EC 2.5.1.78). Catalysed by 6,7-dimethyl-8-ribityllumazine synthase: AA650_06875.
(7) 6,7-Dimethyl-8-(D-ribityl)lumazine => Riboflavin. 2 6,7-Dimethyl-8-(D-ribityl)lumazine <=> Riboflavin + 5-Amino-6-(1-D-ribitylamino)uracil (R00066, EC 2.5.1.9). Catalysed by riboflavin synthase: AA650_21705.
(8) Riboflavin => FMN. ATP + Riboflavin <=> ADP + FMN (R00549, EC 2.7.1.26). Catalysed by riboflavin kinase / FMN adenylyltransferase: AA650_10440.
(9) FMN => FAD. ATP + FMN <=> Diphosphate + FAD (R00161, EC 2.7.7.2). Catalysed by riboflavin kinase / FMN adenylyltransferase: AA650_10440.

## Cobalamin biosynthesis, cobyrinate a,c-diamide => cobalamin (module M00122, partly present)
(1) Cob(II)yrinate a,c diamide => Adenosyl cobyrinate a,c diamide. 2 ATP + 2 Cob(II)yrinate a,c diamide + [Reduced NADPH---hemoprotein reductase] <=> 2 Triphosphate + 2 Adenosyl cobyrinate a,c diamide + [Oxidized NADPH---hemoprotein reductase] (R12184, EC 2.5.1.17). Catalysed by cob(I)alamin adenosyltransferase: AA650_22110; cob(I)alamin adenosyltransferase: AA650_19500, AA650_24870.
(2) Adenosyl cobyrinate a,c diamide => Adenosyl cobyrinate hexaamide. Adenosyl cobyrinate a,c diamide + 4 L-Glutamine + 4 ATP + 4 H2O <=> Adenosyl cobyrinate hexaamide + 4 L-Glutamate + 4 Orthophosphate + 4 ADP (R05225, EC 6.3.5.10). Catalysed by adenosylcobyric acid synthase: AA650_05595.
(3) Adenosyl cobyrinate hexaamide => Adenosyl cobinamide. ATP + Adenosyl cobyrinate hexaamide + (R)-1-Aminopropan-2-ol <=> ADP + Orthophosphate + Adenosyl cobinamide (R07302, EC 6.3.1.10). Catalysed by adenosylcobinamide-phosphate synthase: AA650_13060.
